SRR9222089.asm1 (Gibbons-Lab/2021_microbiome_course_data): Secondary transporters
Organism: an organism or community that the file does not name
6 reactions and 5 genes.
The model file names no subsystems; reactions are grouped by the subsystem or pathway that their identifiers have in BiGG, VMH, KEGG or MetaCyc, so a group may be only a fragment of its pathway.

- 4-aminobenzoate-glutamate [extracellular space] + H+ [extracellular space] → 4-aminobenzoate-glutamate [cytosol] + H+ [cytosol]. ABG4t2, encoded by k141_513_39.
- Calcium [cytosol] + Sodium [extracellular space] ⇌ Calcium [extracellular space] + Sodium [cytosol]. CAt6, encoded by k141_516_13.
- Beta D-Galactose [extracellular space] + H+ [extracellular space] → Beta D-Galactose [cytosol] + H+ [cytosol]. GALt2_3, no gene assigned.
- H+ [extracellular space] + Sodium [extracellular space] → H+ [cytosol] + Sodium [cytosol]. NAt6, encoded by k141_138_21.
- H+ [extracellular space] + D-Sorbitol [extracellular space] → H+ [cytosol] + D-Sorbitol [cytosol]. D sorbitol transport in via proton symport, encoded by k141_393_31.
- Sodium [extracellular space] + Phosphate [extracellular space] → Sodium [cytosol] + Phosphate [cytosol]. Major Facilitator(MFS) TCDB:2.A.1.14.6, encoded by k141_433_108.

Genes: k141_513_39, k141_516_13, k141_138_21, k141_393_31, k141_433_108